One subsystem of AGORA2 Staphylococcus aureus M0892, a genome-scale metabolic model of Staphylococcus aureus M0892, version 2.01: 24 reactions and 18 genes.

1. 4-amino-4-deoxychorismate synthase, EC 2.6.1.85
   chorismate + L-glutamine -> 4-amino-4-deoxychorismate + L-glutamate  (cytosol)
   Genes: 1213732.3.641_21.peg or 1213732.3.642_22.peg

2. 4-aminobenzoate synthase, EC 4.1.3.38
   4-amino-4-deoxychorismate -> 4-Aminobenzoate + H+ + Pyruvate  (cytosol)
   Genes: 1213732.3.642_22.peg or 1213732.3.643.peg

3. dihydropteroate synthase, EC 2.5.1.15
   2-Amino-4-hydroxy-6-hydroxymethyl-7,8-dihydropteridine + 4-Aminobenzoate -> Dihydropteroate + H2O  (cytosol)
   Genes: B468_RS06220

4. dihydrofolate synthase, EC 6.3.2.12
   ATP + Dihydropteroate + L-glutamate -> ADP + 7,8-Dihydrofolate + H+ + phosphate  (cytosol)
   Genes: 1213732.3.1635_11_19.peg

5. dihydrofolate reductase, EC 1.5.1.3
   7,8-Dihydrofolate + NADP+ <-> Folate + NADPH  (cytosol)
   Genes: B468_RS11005

6. Dihydrofolate Reductase, EC 1.5.1.3
   7,8-Dihydrofolate + H+ + NADPH <-> NADP+ + 5,6,7,8-Tetrahydrofolate  (cytosol)
   Genes: 1213732.3.1393_12.peg

7. TetrahydrofolateL-glutamate gamma-ligase (ADP-forming), EC 6.3.2.17
   ATP + L-glutamate + 5,6,7,8-Tetrahydrofolate -> ADP + H+ + phosphate + Tetrahydrofolyl-[Glu](2)  (cytosol)
   Genes: 1213732.3.1635_11_19.peg

8. Formate-Tetrahydrofolate Ligase, EC 6.3.2.17
   ATP + Formate + 5,6,7,8-Tetrahydrofolate -> 10-Formyltetrahydrofolate + ADP + phosphate  (cytosol)
   Genes: B468_RS12505

9. Folylpolyglutamate Synthetase (10Fthf), EC 6.3.2.17
   10-Formyltetrahydrofolate + ATP + 4 L-glutamate -> 10-formyltetrahydrofolate-[Glu](5) + ADP + 3 H2O + H+ + phosphate  (cytosol)
   Genes: B468_RS12170 and B468_RS12170

10. Methenyltetrahydrofolate Cyclohydrolase, EC 3.5.4.9
   H2O + 5,10-Methenyltetrahydrofolate <-> 10-Formyltetrahydrofolate + H+  (cytosol)
   Genes: B468_RS12505 or (B468_RS09205 and B468_RS09205)

11. dihydropteroate synthase, EC 2.5.1.15
   2-Amino-4-hydroxy-6-hydroxymethyl-7,8-dihydropteridine diphosphate + 4-Aminobenzoate -> Dihydropteroate + Diphosphate  (cytosol)
   Genes: 1213732.3.440.peg

12. alkaline phosphatase (Dihydroneopterin), EC 3.1.3.1
   7,8-dihydroneopterin 3-triphosphate(4-) + 3 H2O -> Dihydroneopterin + 2 H+ + 3 phosphate  (cytosol)
   Genes: B468_RS16975

13. dihydroneopterin aldolase, EC 4.1.2.25
   Dihydroneopterin -> 2-Amino-4-hydroxy-6-hydroxymethyl-7,8-dihydropteridine + glycolaldehyde  (cytosol)
   Genes: 1213732.3.441_7.peg

14. 2-amino-4-hydroxy-6-hydroxymethyldihydropteridine diphosphokinase, EC 2.7.6.3
   2-Amino-4-hydroxy-6-hydroxymethyl-7,8-dihydropteridine + ATP -> 2-Amino-4-hydroxy-6-hydroxymethyl-7,8-dihydropteridine diphosphate + AMP + H+  (cytosol)
   Genes: 1213732.3.442.peg

15. Meso-diaminopimelate D-dehydrogenase, EC 1.4.1.16
   meso-2,6-Diaminoheptanedioate + H2O + NADP+ <-> H+ + L-2-Amino-6-oxopimelate + NADPH + Ammonium  (cytosol)
   Genes: 1213732.3.1368.peg

16. Dihydroneopterin triphosphate pyrophosphatase, EC 3.6.1.-
   7,8-dihydroneopterin 3-triphosphate(4-) + H2O -> Dihydroneopterin monophosphate + H+ + Diphosphate  (cytosol)

17. Dihydroneopterin monophosphate dephosphorylase, EC 3.6.1.-
   Dihydroneopterin monophosphate + H2O -> Dihydroneopterin + phosphate  (cytosol)

18. 5-Formethyltetrahydrofolate Cyclo-Ligase, EC 6.3.3.2
   5-formyltetrahydrofolate(2-) + ATP -> ADP + 5,10-Methenyltetrahydrofolate + phosphate  (cytosol)
   Genes: B468_RS11600

19. Methylenetetrahydrofolate Dehydrogenase (NADP), EC 1.5.1.5
   5,10-Methylenetetrahydrofolate + NADP+ <-> 5,10-Methenyltetrahydrofolate + NADPH  (cytosol)
   Genes: B468_RS09205 and B468_RS09205

20. methylenetetrahydrofolate reductase NADPH2, EC 1.5.1.20
   5-Methyltetrahydrofolate + NADP+ <-> 2 H+ + 5,10-Methylenetetrahydrofolate + NADPH  (cytosol)
   Genes: B468_RS05575

21. GTP 7, 8-8, 9-Dihydrolase, EC 3.5.4.16
   GTP + H2O -> Formamidopyrimidine nucleoside triphosphate  (cytosol)
   Genes: B468_RS06560

22. Formamidopyrimidine Nucleoside Triphosphate 7, 8-8, 9-Dihydrolase, EC 3.5.4.16
   Formamidopyrimidine nucleoside triphosphate + H2O -> 2,5-Diaminopyrimidine nucleoside triphosphate + Formate + H+  (cytosol)
   Genes: B468_RS06560

23. GTP 7, 8-8, 9-Dihydrolase, EC 3.5.4.16
   2,5-Diaminopyrimidine nucleoside triphosphate -> 2,5-Diamino-6-(5-triphosphoryl-3,4-trihydroxy-2-oxopentyl)- amino-4-oxopyrimidine  (cytosol)
   Genes: B468_RS06560

24. 2-Amino-4-Hydroxy-6- (Erythro-1, 2, 3-Trihydroxypropyl) Dihydropteridine Triphosphate 7, 8-8, 9-Dihydrolase, EC 3.5.4.16
   7,8-dihydroneopterin 3-triphosphate(4-) + H2O -> 2,5-Diamino-6-(5-triphosphoryl-3,4-trihydroxy-2-oxopentyl)- amino-4-oxopyrimidine  (cytosol)
   Genes: B468_RS06560

Subsystem: Folate metabolism